Organism: Homo sapiens
Category: Metabolic

Description
A triglyceride (TG, triacylglycerol, TAG, or triacylglyceride) is an ester derived from glycerol and three fatty acids. Triglycerides are the main constituents of body fat in humans and other animals, as well as vegetable fat. They are also present in the blood to enable the bidirectional transference of adipose fat and blood glucose from the liver, and are a major component of human skin oils. (Wikipedia) De novo biosynthesis of triglycerides is also known as the phosphatidic acid pathway, and it is mainly associated with the liver and adipose tissue. All membrane-localized enzymes are coloured dark green in the image. First, dihydroxyacetone phosphate (or glycerone phosphate) from glycolysis is used by the cytosolic enzyme glycerol-3-phosphate dehydrogenase [NAD(+)] to synthesize sn-glycerol 3-phosphate. Second, the mitochondrial outer membrane enzyme glycerol-3-phosphate acyltransferase esterifies an acyl-group to the sn-1 position of sn-glycerol 3-phosphate to form 1-acyl-sn-glycerol 3-phosphate (lysophosphatidic acid or LPA). The next three steps are localized to the endoplasmic reticulum membrane. The enzyme 1-acyl-sn-glycerol-3-phosphate acyltransferase converts LPA into phosphatidic acid (1,2-diacyl-sn-glycerol 3-phosphate) by esterifying an acyl-group to the sn-2 position of the glycerol backbone. Next, magnesium-dependent phosphatidate phosphatase catalyzes the conversion of phosphatidic acid into diacylglycerol. Last, the enzyme diacylglycerol O-acyltransferase synthesizes triacylglycerol from diacylglycerol and a fatty acyl-CoA.

Proteins
Glycerol-3-phosphate acyltransferase 1, mitochondrial (GPAM, Q9HCL2); Glycerol-3-phosphate dehydrogenase [NAD(+)], cytoplasmic (GPD1, P21695); 1-acyl-sn-glycerol-3-phosphate acyltransferase alpha (AGPAT1, Q99943); Diacylglycerol O-acyltransferase 1 (DGAT1, O75907); Phosphatidate phosphatase LPIN1 (LPIN1, Q14693)

Metabolites
Coenzyme A; DG(22:0/10:0/0:0); Decanoyl-CoA; Dihydroxyacetone phosphate; Docosanoyl-CoA; Glycerol 3-phosphate; Heneicosanoyl-CoA; Hydrogen Ion; LPA(22:0/0:0); NAD; NADH; PA(22:0/10:0); Phosphate; TG(22:0/10:0/21:0); Water

Reactions
1. NADH + Dihydroxyacetone phosphate + Hydrogen Ion => NAD + Glycerol 3-phosphate; enzyme: Glycerol-3-phosphate dehydrogenase [NAD(+)], cytoplasmic (GPD1)
2. Docosanoyl-CoA + Glycerol 3-phosphate => Coenzyme A + LPA(22:0/0:0); enzyme: Glycerol-3-phosphate acyltransferase 1, mitochondrial (GPAM)
3. Decanoyl-CoA + LPA(22:0/0:0) => Coenzyme A + PA(22:0/10:0); enzyme: 1-acyl-sn-glycerol-3-phosphate acyltransferase alpha (AGPAT1)
4. Water + PA(22:0/10:0) => DG(22:0/10:0/0:0) + Phosphate; enzyme: Phosphatidate phosphatase LPIN1 (LPIN1)
5. DG(22:0/10:0/0:0) + Heneicosanoyl-CoA => Coenzyme A + TG(22:0/10:0/21:0); enzyme: Diacylglycerol O-acyltransferase 1 (DGAT1)

Linked pathways
Glycolysis via Dihydroxyacetone phosphate

References
PMID 18238778, PMID 21873652, PMID 16214399, PMID 8944226, PMID 24549054, PMID 7772607, PMID 14702039, PMID 17974005

Pathway: De Novo Triacylglycerol Biosynthesis TG(22:0/10:0/21:0) (SMP0026569, PW027444)